102611.3 (emmamglass/PATHGENN): genome-scale metabolic model of Helicobacter pylori J166
File 102611.3.sbml in the GitHub repository emmamglass/PATHGENN.

The model has 754 reactions, 849 metabolites and 453 genes. Metabolites by compartment: cytosol 811, extracellular 38.
The model file names no subsystems; reactions are grouped by the subsystem or pathway that their identifiers have in BiGG, VMH, KEGG or MetaCyc, so a group may be only a fragment of its pathway.

Subsystems (reactions, genes):
- Reactions with no subsystem: 70, 59
- Purine metabolism: 59, 39
- Exchange and demand reactions: 43, 0
- Pyrimidine metabolism: 40, 32
- Fatty acid biosynthesis: 39, 11
- Transport: 35, 0
- Ubiquinone and other terpenoid-quinone biosynthesis: 19, 12
- Lipopolysaccharide biosynthesis: 19, 18
- Glycine, serine and threonine metabolism: 18, 17
- Cysteine and methionine metabolism: 18, 26
- Phenylalanine, tyrosine and tryptophan biosynthesis: 18, 20
- Arginine and proline metabolism: 18, 14
- Amino sugar and nucleotide sugar metabolism: 17, 13
- Glycolysis / Gluconeogenesis: 16, 21
- Folate biosynthesis: 16, 14
- Alanine, aspartate and glutamate metabolism: 15, 14
- Glycerophospholipid metabolism: 15, 10
- Pentose phosphate pathway: 14, 14
- Porphyrin and chlorophyll metabolism: 14, 15
- Nicotinate and nicotinamide metabolism: 11, 12
- Pantothenate and CoA biosynthesis: 10, 7
- Lysine biosynthesis: 10, 11
- Terpenoid backbone biosynthesis: 10, 9
- Thiamine metabolism: 10, 8
- Glutathione metabolism: 9, 5
- Valine, leucine and isoleucine degradation: 8, 3
- Riboflavin metabolism: 8, 6
- Fructose and mannose metabolism: 7, 7
- Citrate cycle (TCA cycle): 7, 8
- Propanoate metabolism: 7, 10
- Selenocompound metabolism: 6, 13
- Pyruvate metabolism: 6, 7
- Glyoxylate and dicarboxylate metabolism: 6, 11
- Biotin metabolism: 6, 5
- Phenylalanine metabolism: 6, 6
- Peptidoglycan biosynthesis: 6, 7
- Methane metabolism: 5, 5
- Vitamin B6 metabolism: 5, 5
- Valine, leucine and isoleucine biosynthesis: 5, 1
- Nitrogen metabolism: 4, 6
- Aminobenzoate degradation: 4, 4
- One carbon pool by folate: 4, 4
- Taurine and hypotaurine metabolism: 3, 4
- Nitrotoluene degradation: 3, 2
- D-Glutamine and D-glutamate metabolism: 3, 3
- Glycerolipid metabolism: 3, 4
- Drug metabolism - cytochrome P450: 3, 1
- Ether lipid metabolism: 3, 2
- Drug metabolism - other enzymes: 3, 3
- Monoterpenoid biosynthesis: 3, 1
- Lysine degradation: 3, 0
- superpathway of phospholipid biosynthesis I (bacteria): 3, 0
- Cyanoamino acid metabolism: 2, 2
- molybdenum cofactor biosynthesis: 2, 5
- Chloroalkane and chloroalkene degradation: 2, 2
- Aminoacyl-tRNA biosynthesis: 2, 3
- Sulfur metabolism: 2, 2
- Naphthalene degradation: 2, 1
- Fatty Acid Degradation: 2, 2
- Tyrosine metabolism: 2, 1
- Starch and sucrose metabolism: 2, 2
- Tryptophan metabolism: 2, 3
- Carbon fixation in photosynthetic organisms: 2, 2
- beta-Alanine metabolism: 2, 3
- D-Alanine metabolism: 2, 2
- Streptomycin biosynthesis: 2, 2
- Phenylpropanoid biosynthesis: 2, 1
- superpathway of (Kdo)2-lipid A biosynthesis: 1, 1
- Metabolism of xenobiotics by cytochrome P450: 1, 1
- Retinol metabolism: 1, 1
- Styrene degradation: 1, 1
- cyanate degradation: 1, 3
- beta-alanine biosynthesis II: 1, 2
- Kdo transfer to lipid IVA III (Chlamydia): 1, 3
- Fatty acid elongation: 1, 1
- Biosynthesis of unsaturated fatty acids: 1, 2
- superpathway of seleno-compound metabolism: 1, 1
- Galactose metabolism: 1, 1
- S-methyl-5'-thioadenosine degradation III: 1, 1
- Biosynthesis of ansamycins: 1, 1
- base-degraded thiamine salvage: 1, 1
- benzoyl-CoA degradation I (aerobic): 1, 1
- enterobacterial common antigen biosynthesis: 1, 1
- Synthesis and degradation of ketone bodies: 1, 3
- Glycosphingolipid biosynthesis - ganglio series: 1, 1
- Inositol phosphate metabolism: 1, 1
- Benzoate degradation: 1, 1
- Xylene degradation: 1, 1
- Limonene and pinene degradation: 1, 1
- Sphingolipid metabolism: 1, 1
- Steroid hormone biosynthesis: 1, 1
- Pentose and glucuronate interconversions: 1, 1
- Toluene degradation: 1, 0
- vanillin biosynthesis I: 1, 0
- iron reduction and absorption: 1, 0
- L-lysine fermentation to acetate and butanoate: 1, 0
- pyruvate fermentation to ethanol II: 1, 0
- C4 photosynthetic carbon assimilation cycle, NAD-ME type: 1, 0

Biomass reaction Biomass Reaction: 0.4 Protein biosynthesis + 0.15 RNA transcription + 0.05 DNA replication + 0.05 Lipid + 0.2 Cofactor Pool + 20 H2O + 20 ATP => Biomass + 20 ADP + 20 Phosphate